Heme Biosynthesis in Homo sapiens
Subsystem of Recon1 (opencobra/cobratoolbox), a genome-scale metabolic model of Homo sapiens. It holds 10 reactions and 8 genes.

1. Porphobilinogen synthase, EC 4.2.1.24
   2 5-aminolevulinic acid → H+ + 2 H2O + Porphobilinogen  (cytosol)
   Genes: (ALAD) or (ALAD)

2. Hydroxymethylbilane synthase, EC 2.5.1.61, 4.3.1.8
   H2O + 4 Porphobilinogen → 4 ammonium + Hydroxymethylbilane  (cytosol)
   Genes: HMBS

3. Uroporphyrinogen-III synthase, EC 4.2.1.75
   Hydroxymethylbilane → H2O + Uroporphyrinogen III  (cytosol)
   Genes: UROS

4. Uroporphyrinogen decarboxylase (uroporphyrinogen III), EC 4.1.1.37
   4 H+ + Uroporphyrinogen III → 4 CO2 + Coproporphyrinogen III  (cytosol)
   Genes: UROD

5. Coproporphyrinogen oxidase (O2 required), EC 1.3.3.3
   2 H+ + dioxygen + Coproporphyrinogen III → 2 H2O + 2 CO2 + Protoporphyrinogen IX  (cytosol)
   Genes: CPOX

6. Protoporphyrinogen IX mitochondrial transport
   Protoporphyrinogen IX [cytosol] ⇌ Protoporphyrinogen IX [mitochondrion]

7. Protoporphyrinogen oxidase  mitochondrial, EC 1.3.3.4
   3 dioxygen + 2 Protoporphyrinogen IX → 6 H2O + 2 protoporphyrinate  (mitochondrion)
   Genes: PPOX

8. Ferrochelatase  mitochondrial, EC 4.99.1.1
   iron(2+) + protoporphyrinate → 2 H+ + Protoheme  (mitochondrion)
   Genes: (FECH) or (FECH)

9. Fe(III) reduction (ascorbate)
   L-ascorbic acid + 2 iron(3+) → 2 H+ + dehydroascorbic acid + 2 iron(2+)  (extracellular space)
   Genes: CYBRD1

10. 5 Aminolevulinate mitochondrial transport
   5-aminolevulinic acid [cytosol] ⇌ 5-aminolevulinic acid [mitochondrion]